Cardiolipin Biosynthesis CL(10:0/i-21:0/i-21:0/25:0) (SMP0256775)

Organism: Mus musculus
Category: Metabolite Pathway / Metabolic

Description:
Cardiolipin (CL) is an important component of the inner mitochondrial membrane where it constitutes about 20% of the total lipid composition. It is essential for the optimal function of numerous enzymes that are involved in mitochondrial energy metabolism (Wikipedia). Cardiolipin biosynthesis occurs mainly in the mitochondria, but there also exists an alternative synthesis route for CDP-diacylglycerol that takes place in the endoplasmic reticulum. This second route may supplement this pathway. All membrane-localized enzymes are coloured dark green in the image. First, dihydroxyacetone phosphate (or glycerone phosphate) from glycolysis is used by the cytosolic enzyme glycerol-3-phosphate dehydrogenase [NAD(+)] to synthesize sn-glycerol 3-phosphate. Second, the mitochondrial outer membrane enzyme glycerol-3-phosphate acyltransferase esterifies an acyl-group to the sn-1 position of sn-glycerol 3-phosphate to form 1-acyl-sn-glycerol 3-phosphate (lysophosphatidic acid or LPA). Third, the enzyme 1-acyl-sn-glycerol-3-phosphate acyltransferase converts LPA into phosphatidic acid (PA or 1,2-diacyl-sn-glycerol 3-phosphate) by esterifying an acyl-group to the sn-2 position of the glycerol backbone. PA is then transferred to the inner mitochondrial membrane to continue cardiolipin synthesis. Fourth, magnesium-dependent phosphatidate cytidylyltransferase catalyzes the conversion of PA into CDP-diacylglycerol. Fifth, CDP-diacylglycerol--glycerol-3-phosphate 3-phosphatidyltransferase synthesizes phosphatidylglycerophosphate (PGP). Sixth, phosphatidylglycerophosphatase and protein-tyrosine phosphatase dephosphorylates PGP to form phosphatidylglycerol (PG). Last, cardiolipin synthase catalyzes the synthesis of cardiolipin by transferring a phosphatidyl group from a second CDP-diacylglycerol to PG. It requires a divalent metal cation cofactor.

References:
PMID 3027100, PMID 3755721, PMID 3015943, PMID 1721057, PMID 16682971, PMID 16141072